photorespiration in an organism or community that the file does not name
Subsystem of Model Exported from COBRA Toolbox (emilpaulitz/PCM), a genome-scale metabolic model of an organism or community that the file does not name. It holds 8 reactions and 8 genes.

reaction | equation | compartment | EC | gene rule | PMID
(S)-malate:NAD+ oxidoreductase | NAD+ + Malate <-> NADH + Oxaloacetate + H+, proton | chloroplast | 1.1.1.37 | ATBla_1_3G43360 | -
dihydrolipoylprotein:NAD+ oxidoreductase | NAD+ + (R)-N6-dihydrolipoyl-L-lysyl-(protein) <-> NADH + H+, proton + (R)-N6-lipoyl-L-lysyl-[protein] | chloroplast | 1.8.1.4 | - | -
5,10-Methylenetetrahydrofolate:glycine hydroxymethyltransferase | H2O, water + Glycine + 5,10-Methylenetetrahydrofolate <-> Serine + 5,6,7,8-Tetrahydrofolate | chloroplast | 2.1.2.1 | ATBla_1_4G39410 | -
glycerate transporter | Glycerate [chloroplast] <-> D-glycerate [cytosol] + photorespiration exchange constraint [chloroplast] | several | - | - | -
glycolate transporter | Glycolate [chloroplast] <-> Glycolate [cytosol] + photorespiration exchange constraint [chloroplast] | several | - | - | -
GCEA kinase | Adenosine 5-triphosphate + Glycerate -> Adenosine 5-diphosphate + H+, proton + 3-Phosphoglycerate | chloroplast | 2.7.1.31 | ATBla_1_1G72200 | -
RuBisCO | O2, oxygen + Ribulose 1,5-bisphosphate + 3 rubisco carboxylation/oxygenation constraint -> 2 H+, proton + 3-Phosphoglycerate + 2-Phosphoglycolate | chloroplast | 4.1.1.39 | (ATBla_1_1G59590 and AtCg00490) or (ATBla_1_5G37930 and AtCg00490) or (ATBla_1_5G37940 and AtCg00490) | -
2-phosphoglycolate phosphohydrolase | H2O, water + 2-Phosphoglycolate -> Orthophosphate + Glycolate | chloroplast | 3.1.3.18 | ATBla_1_5G36580 | -